One subsystem of iAC560modified (desmondlun/MOST), a genome-scale metabolic model of Leishmania major strain Friedlin: 35 reactions and 17 genes.

- 2 Acetyl CoA <=> Acetoacetyl CoA + CoA in the mitochondria. acetyl-CoA C-acetyltransferase (EC 2.3.1.9), encoded by LmjF23.0690 or LmjF31.1630 or LmjF31.1640.
- Acetoacetyl CoA + H + Nicotinamide adenine dinucleotide reduced <=> S 3 Hydroxybutyryl CoA + NAD+ in the mitochondria. 3-hydroxyacyl-CoA dehydrogenase (acetoacetyl-CoA) (EC 1.1.1.35), encoded by LmjF26.1550 or LmjF36.1140.
- S 3 Hydroxybutyryl CoA <=> trans But 2 enoyl CoA + H2O in the mitochondria. trans-but-2-enoyl-coA hydratase (EC 4.2.1.17), encoded by LmjF29.2310 or LmjF26.1550 or LmjF35.0360.
- Acetyl CoA + Butanoyl CoA <=> 3 Oxohexanoyl CoA + CoA in the mitochondria. acetyl-CoA C-acyltransferase (butanoyl-CoA) (EC 2.3.1.16), encoded by LmjF23.0690 or LmjF31.1630 or LmjF31.1640.
- 3 Oxohexanoyl CoA + H + Nicotinamide adenine dinucleotide reduced <=> S 3 Hydroxyhexanoyl CoA + NAD+ in the mitochondria. 3-hydroxyacyl-CoA dehydrogenase (3-oxohexanoyl-CoA) (EC 1.1.1.35), encoded by LmjF36.1140 or LmjF26.1550.
- S 3 Hydroxyhexanoyl CoA <=> H2O + trans Hex 2 enoyl CoA in the mitochondria. trans-hex-2-enoyl-coA hydratase (EC 4.2.1.17), encoded by LmjF29.2310 or LmjF26.1550 or LmjF35.0360.
- Acetyl CoA + Hexanoyl CoA <=> 3 Oxooctanoyl CoA + CoA in the mitochondria. acetyl-CoA C-acyltransferase (hexanoyl-CoA) (EC 2.3.1.16), encoded by LmjF23.0690 or LmjF31.1630 or LmjF31.1640.
- 3 Oxooctanoyl CoA + H + Nicotinamide adenine dinucleotide reduced <=> S 3 Hydroxyoctanoyl CoA + NAD+ in the mitochondria. 3-hydroxyacyl-CoA dehydrogenase (3-oxooctanoyl-CoA) (EC 1.1.1.35), encoded by LmjF26.1550 or LmjF36.1140.
- S 3 Hydroxyoctanoyl CoA <=> H2O + trans Oct 2 enoyl CoA in the mitochondria. trans-oct-2-enoyl-coA hydratase (EC 4.2.1.17), encoded by LmjF26.1550 or LmjF29.2310 or LmjF35.0360.
- Acetyl CoA + Octanoyl CoA <=> 3 Oxodecanoyl CoA + CoA in the mitochondria. acetyl-CoA C-acyltransferase (octanoyl-CoA) (EC 2.3.1.16), encoded by LmjF23.0690 or LmjF31.1630 or LmjF31.1640.
- 3 Oxodecanoyl CoA + H + Nicotinamide adenine dinucleotide reduced <=> S 3 Hydroxydecanoyl CoA + NAD+ in the mitochondria. 3-hydroxyacyl-CoA dehydrogenase (3-oxodecanoyl-CoA) (EC 1.1.1.35), encoded by LmjF36.1140 or LmjF26.1550.
- S 3 Hydroxydecanoyl CoA <=> trans Dec 2 enoyl CoA + H2O in the mitochondria. trans-dec-2-enoyl-coA hydratase (EC 4.2.1.17), encoded by LmjF26.1550 or LmjF29.2310 or LmjF35.0360.
- Acetyl CoA + Decanoyl CoA <=> 3 Oxododecanoyl CoA + CoA in the mitochondria. acetyl-CoA C-acyltransferase (decanoyl-CoA) (EC 2.3.1.16), encoded by LmjF23.0690 or LmjF31.1630 or LmjF31.1640.
- 3 Oxododecanoyl CoA + H + Nicotinamide adenine dinucleotide reduced <=> S 3 Hydroxydodecanoyl CoA + NAD+ in the mitochondria. 3-hydroxyacyl-CoA dehydrogenase (3-oxododecanoyl-CoA) (EC 1.1.1.35), encoded by LmjF26.1550 or LmjF36.1140.
- S 3 Hydroxydodecanoyl CoA <=> trans Dodec 2 enoyl CoA + H2O in the mitochondria. trans-dodec-2-enoyl-coA hydratase (EC 4.2.1.17), encoded by LmjF26.1550 or LmjF29.2310 or LmjF35.0360.
- Acetyl CoA + Dodecanoyl CoA n C120CoA <=> 3 Oxotetradecanoyl CoA + CoA in the mitochondria. acetyl-CoA C-acyltransferase (dodecanoyl-CoA) (EC 2.3.1.16), encoded by LmjF23.0690 or LmjF31.1630 or LmjF31.1640.
- 3 Oxotetradecanoyl CoA + H + Nicotinamide adenine dinucleotide reduced <=> S 3 Hydroxytetradecanoyl CoA + NAD+ in the mitochondria. 3-hydroxyacyl-CoA dehydrogenase (3-oxotetradecanoyl-CoA) (EC 1.1.1.35), encoded by LmjF26.1550 or LmjF36.1140.
- S 3 Hydroxytetradecanoyl CoA <=> H2O + trans Tetradec 2 enoyl CoA in the mitochondria. trans-tetradec-2-enoyl-coA hydratase (EC 4.2.1.17), encoded by LmjF26.1550 or LmjF29.2310 or LmjF35.0360.
- Acetyl CoA + Tetradecanoyl CoA n C140CoA <=> 3 Oxohexadecanoyl CoA + CoA in the mitochondria. acetyl-CoA C-acyltransferase (tetradecanoyl-CoA) (EC 2.3.1.16), encoded by LmjF23.0690 or LmjF31.1630 or LmjF31.1640.
- 3 Oxohexadecanoyl CoA + H + Nicotinamide adenine dinucleotide reduced <=> S 3 Hydroxyhexadecanoyl CoA + NAD+ in the mitochondria. 3-hydroxyacyl-CoA dehydrogenase (3-oxohexadecanoyl-CoA) (EC 1.1.1.35), encoded by LmjF26.1550 or LmjF36.1140.
- S 3 Hydroxyhexadecanoyl CoA <=> H2O + trans Hexadec 2 enoyl CoA in the mitochondria. trans-hexadec-2-enoyl-coA hydratase (EC 4.2.1.17), encoded by LmjF26.1550 or LmjF29.2310 or LmjF35.0360.
- Butanoyl CoA + FAD => trans But 2 enoyl CoA + FADH2 in the mitochondria. butyryl-CoA dehydrogenase (EC 1.3.99.3), encoded by LmjF06.0880 or LmjF28.2510.
- Decanoyl CoA + FAD => trans Dec 2 enoyl CoA + FADH2 in the mitochondria. decanoyl-CoA dehydrogenase (EC 1.3.99.3), encoded by LmjF28.2510 or LmjF06.0880.
- Dodecanoyl CoA n C120CoA + FAD => trans Dodec 2 enoyl CoA + FADH2 in the mitochondria. dodecanoyl-CoA dehydrogenase (EC 1.3.99.3), encoded by LmjF06.0880 or LmjF28.2510.
- ATP + CoA + Gamma linolenic acid 183 <=> AMP + gamma Linoyl CoA n C1836 9 12CoA + Diphosphate in the cytosol. fatty-acid--CoA ligase (gamla) (EC 6.2.1.3), encoded by LmjF01.0470 or LmjF01.0490 or LmjF01.0500 or LmjF01.0510 or LmjF01.0520 or LmjF01.0530 or LmjF03.0230 or LmjF13.0420.
- ATP + CoA + tetradecanoate C140 <=> AMP + Diphosphate + Tetradecanoyl CoA n C140CoA in the cytosol. fatty-acid--CoA ligase (tetradecanoate) (EC 6.2.1.3), encoded by LmjF01.0470 or LmjF01.0490 or LmjF01.0500 or LmjF01.0510 or LmjF01.0520 or LmjF01.0530 or LmjF03.0230 or LmjF13.0420.
- ATP + CoA + hexadecanoate n C160 <=> AMP + Palmitoyl CoA n C160CoA + Diphosphate in the cytosol. fatty-acid--CoA ligase (hexadecanoate) (EC 6.2.1.3), encoded by LmjF01.0500 or LmjF01.0470 or LmjF01.0490 or LmjF01.0520 or LmjF03.0230 or LmjF01.0510 or LmjF01.0530 or LmjF13.0420.
- ATP + CoA + octadecanoate n C180 <=> AMP + Diphosphate + Stearyl CoA n C180CoA in the cytosol. fatty-acid--CoA ligase (octadecanoate) (EC 6.2.1.3), encoded by LmjF01.0470 or LmjF01.0490 or LmjF01.0500 or LmjF01.0510 or LmjF01.0520 or LmjF01.0530 or LmjF03.0230 or LmjF13.0420.
- ATP + CoA + octadecenoate n C181 <=> AMP + Oleoyl CoA n C1819CoA + Diphosphate in the cytosol. fatty-acid--CoA ligase (octadecenoate) (EC 6.2.1.3), encoded by LmjF01.0470 or LmjF01.0490 or LmjF01.0500 or LmjF01.0510 or LmjF01.0520 or LmjF01.0530 or LmjF03.0230 or LmjF13.0420.
- ATP + CoA + octadecdienoate n C182 <=> AMP + Linoleoyl CoA n C1829 12CoA + Diphosphate in the cytosol. fatty-acid--CoA ligase (octadecynoate) (EC 6.2.1.3), encoded by LmjF01.0470 or LmjF01.0490 or LmjF01.0500 or LmjF01.0510 or LmjF01.0520 or LmjF01.0530 or LmjF03.0230 or LmjF13.0420.
- Alpha linolenic acid 183 + ATP + CoA <=> alpha Linoyl CoA n C1839 12 15CoA + AMP + Diphosphate in the cytosol. fatty-acid--CoA ligase (alpla) (EC 6.2.1.3), encoded by LmjF01.0470 or LmjF01.0490 or LmjF01.0500 or LmjF01.0510 or LmjF01.0520 or LmjF01.0530 or LmjF03.0230 or LmjF13.0420.
- FAD + Palmitoyl CoA n C160CoA => FADH2 + trans Hexadec 2 enoyl CoA in the mitochondria. hexadecanoyl-CoA dehydrogenase (EC 1.3.99.3), encoded by LmjF06.0880 or LmjF28.2510.
- FAD + Hexanoyl CoA => FADH2 + trans Hex 2 enoyl CoA in the mitochondria. hexanoyl-CoA dehydrogenase (EC 1.3.99.3), encoded by LmjF28.2510 or LmjF06.0880.
- FAD + Octanoyl CoA => FADH2 + trans Oct 2 enoyl CoA in the mitochondria. octanoyl-CoA dehydrogenase (EC 1.3.99.3), encoded by LmjF06.0880 or LmjF28.2510.
- FAD + Tetradecanoyl CoA n C140CoA => FADH2 + trans Tetradec 2 enoyl CoA in the mitochondria. tetradecanoyl-CoA dehydrogenase (EC 1.3.99.3), encoded by LmjF06.0880 or LmjF28.2510.

Genes: LmjF23.0690, LmjF31.1630, LmjF31.1640, LmjF06.0880, LmjF28.2510, LmjF29.2310, LmjF26.1550, LmjF35.0360, LmjF01.0470, LmjF01.0490, LmjF01.0500, LmjF01.0510, LmjF01.0520, LmjF01.0530, LmjF03.0230, LmjF13.0420, LmjF36.1140

Subsystem: *Fatty Acid Degradation